AGORA2 Aeromonas hydrophila 116: NAD metabolism
Organism: Aeromonas hydrophila 116
17 reactions and 18 genes.

- L-aspartate + H2O + O2 -> Hydrogen peroxide + Ammonium + Oxaloacetate in the cytosol. L-aspartate oxidase (EC 1.4.3.16), encoded by F877_RS0106685.
- L-aspartate + Fumarate -> H+ + Iminoaspartate + Succinate in the cytosol. L-aspartate oxidase (EC 1.4.3.16), no gene assigned.
- Dihydroxyacetone phosphate + Iminoaspartate -> 2 H2O + phosphate + quinolinate(2-) in the cytosol. quinolinate synthase (EC 4.1.99.-), encoded by 1268075.3.3512.peg.
- 2 H+ + 5-Phospho-alpha-D-ribose 1-diphosphate + quinolinate(2-) -> CO2 + Nicotinate D-ribonucleotide + Diphosphate in the cytosol. Nicotinate-Nucleotide Diphosphorylase (Carboxylating) (EC 2.4.2.19), encoded by 1268075.3.3804.peg.
- ATP + H+ + Nicotinate D-ribonucleotide -> Deamino-NAD+ + Diphosphate in the cytosol. Nicotinate-Nucleotide Adenylyltransferase (EC 2.7.7.1, 2.7.7.18), encoded by 1268075.3.1819_4.peg.
- ATP + Deamino-NAD+ + Ammonium -> AMP + H+ + NAD+ + Diphosphate in the cytosol. NAD synthase (nh3) (EC 6.3.1.5, 6.3.5.1), encoded by 1268075.3.284.peg.
- ATP + Deamino-NAD+ + L-glutamine + H2O -> AMP + L-glutamate + H+ + NAD+ + Diphosphate in the cytosol. NAD Synthase (Glutamine-Hydrolysing) (EC 6.3.5.1), encoded by F877_RS0101485.
- 5,6-Dimethylbenzimidazole + Nicotinate D-ribonucleotide -> N1-(5-Phospho-alpha-D-ribosyl)-5,6-dimethylbenzimidazole + H+ + Nicotinate in the cytosol. Nicotinate-nucleotide dimethylbenzimidazole phosphoribosyltransferase (EC 2.4.2.21), no gene assigned.
- H+ + Nicotinate + 5-Phospho-alpha-D-ribose 1-diphosphate -> Nicotinate D-ribonucleotide + Diphosphate in the cytosol. NAPRTase (EC 2.4.2.11), encoded by F877_RS0107755.
- H2O + Nicotinate D-ribonucleotide -> Nicotinate D-ribonucleoside + phosphate in the cytosol. Nicotinate D-Ribonucleotide Phosphohydrolase (EC 3.1.3.-, 3.1.3.5), encoded by F877_RS0100690 or F877_RS0108525 or F877_RS0112010.
- H+ + Nicotinate + alpha-D-Ribose 1-phosphate <-> Nicotinate D-ribonucleoside + phosphate in the cytosol. nucleotide phosphatase (EC 2.4.2.1), encoded by F877_RS0114230 or F877_RS0107740.
- L-aspartate + O2 -> Hydrogen peroxide + H+ + Iminoaspartate in the cytosol. L-aspartate oxidase (EC 1.4.3.16), encoded by 1268075.3.1323.peg.
- ATP + NAD+ -> ADP + H+ + NADP+ in the cytosol. NAD Kinase (EC 2.7.1.23), encoded by F877_RS0113725.
- dTTP + NAD+ -> dTDP + H+ + NADP+ in the cytosol. NAD kinase (dTTP) (EC 2.7.1.23), encoded by F877_RS0113725.
- phosphate + N-Ribosylnicotinamide <-> H+ + Nicotinamide + alpha-D-Ribose 1-phosphate in the cytosol. Purine-Nucleoside Phosphorylase (EC 2.4.2.-, 2.4.2.1), encoded by (F877_RS0114230 or F877_RS0107740) or F877_RS0108465.
- H2O + Nicotinamide -> Nicotinate + Ammonium in the cytosol. nicotinamidase (EC 3.5.1.19), encoded by F877_RS0107750.
- NAD+ + NADPH <-> NADH + NADP+ in the cytosol. NAD(P) transhydrogenase (B-specific) (EC 1.6.1.1), encoded by F877_RS0107105 or F877_RS0107100.

Genes: F877_RS0106685, 1268075.3.1323.peg, F877_RS0113725, 1268075.3.284.peg, F877_RS0101485, F877_RS0107755, F877_RS0107750, 1268075.3.1819_4.peg, 1268075.3.3804.peg, F877_RS0114230, F877_RS0107740, F877_RS0100690, F877_RS0108525, F877_RS0112010, F877_RS0108465, 1268075.3.3512.peg, F877_RS0107105, F877_RS0107100